Pathway: One carbon pool by folate - Formosa sp. Hel3_A1_48
KEGG pathway foh00670
Organism: Formosa sp. Hel3_A1_48 (Prokaryotes > Bacteria > Bacteroidota > Formosa)
Projected from a reference pathway through KEGG orthologs, so not all of it need apply to this organism.
Class: Metabolism > Metabolism of cofactors and vitamins

## C1-unit interconversion, prokaryotes (module M00140, partly present)
(1) Tetrahydrofolate <=> 5,10-Methylenetetrahydrofolate. 5,10-Methylenetetrahydrofolate + Glycine + H2O <=> Tetrahydrofolate + L-Serine (R00945, EC 2.1.2.1). Catalysed by glycine hydroxymethyltransferase: FORMA_18680.
(2) 5,10-Methylenetetrahydrofolate <=> 5,10-Methenyltetrahydrofolate. 5,10-Methylenetetrahydrofolate + NADP+ <=> 5,10-Methenyltetrahydrofolate + NADPH (R01220, EC 1.5.1.5). Catalysed by methylenetetrahydrofolate dehydrogenase (NADP+) / methenyltetrahydrofolate cyclohydrolase: FORMA_05490.
(3) 5,10-Methenyltetrahydrofolate <=> 10-Formyltetrahydrofolate. 5,10-Methenyltetrahydrofolate + H2O <=> 10-Formyltetrahydrofolate + H+ (R01655, EC 3.5.4.9). Catalysed by methylenetetrahydrofolate dehydrogenase (NADP+) / methenyltetrahydrofolate cyclohydrolase: FORMA_05490.
(4) 10-Formyltetrahydrofolate <=> Tetrahydrofolate. Reaction R00943. No gene is listed for this step.

## Further reactions
  Tetrahydrofolate <=> 5,10-Methylenetetrahydrofolate. [Protein]-S8-aminomethyldihydrolipoyllysine + Tetrahydrofolate <=> Dihydrolipoylprotein + 5,10-Methylenetetrahydrofolate + Ammonia (R04125, EC 2.1.2.10). Catalysed by glycine cleavage system T protein (aminomethyltransferase): FORMA_18630.
  5,10-Methylenetetrahydrofolate <=> Dihydrofolate. dUMP + 5,10-Methylenetetrahydrofolate <=> Dihydrofolate + dTMP (R02101, EC 2.1.1.45). Catalysed by thymidylate synthase: FORMA_09550.
  Dihydrofolate <=> Tetrahydrofolate. Tetrahydrofolate + NAD+ <=> Dihydrofolate + NADH + H+ (R00936, EC 1.5.1.3). Catalysed by dihydrofolate reductase: FORMA_09560.
  Dihydrofolate <=> Tetrahydrofolate. Tetrahydrofolate + NADP+ <=> Dihydrofolate + NADPH + H+ (R00939, EC 1.5.1.3). Catalysed by dihydrofolate reductase: FORMA_09560.
  5,10-Methenyltetrahydrofolate => Folinic acid. Folinic acid <=> 5,10-Methenyltetrahydrofolate + H2O (R02300, EC 2.1.2.10). Catalysed by glycine cleavage system T protein (aminomethyltransferase): FORMA_18630.
  Folinic acid => 5,10-Methenyltetrahydrofolate. ATP + Folinic acid + H+ <=> ADP + Orthophosphate + 5,10-Methenyltetrahydrofolate (R02301, EC 6.3.3.2). Catalysed by 5-formyltetrahydrofolate cyclo-ligase: FORMA_14040.
  5,10-Methenyltetrahydrofolate => Tetrahydrofolate. 5'-Phosphoribosylglycinamide + 5,10-Methenyltetrahydrofolate + H2O <=> 5'-Phosphoribosyl-N-formylglycinamide + Tetrahydrofolate (R04326, EC 2.1.2.2). Catalysed by phosphoribosylglycinamide formyltransferase 1: FORMA_11460.
  10-Formyltetrahydrofolate => Tetrahydrofolate. 10-Formyltetrahydrofolate + H2O <=> Formate + Tetrahydrofolate (R00944, EC 3.5.1.10). Catalysed by formyltetrahydrofolate deformylase: FORMA_17900.
  10-Formyltetrahydrofolate => Tetrahydrofolate. L-Methionyl-tRNA + 10-Formyltetrahydrofolate <=> Tetrahydrofolate + N-Formylmethionyl-tRNA (R03940, EC 2.1.2.9). Catalysed by methionyl-tRNA formyltransferase: FORMA_17580, FORMA_12160.
  10-Formyltetrahydrofolate <=> Tetrahydrofolate. 10-Formyltetrahydrofolate + 5'-Phosphoribosylglycinamide <=> Tetrahydrofolate + 5'-Phosphoribosyl-N-formylglycinamide (R04325, EC 2.1.2.2). Catalysed by phosphoribosylglycinamide formyltransferase 1: FORMA_11460.
  10-Formyltetrahydrofolate <=> Tetrahydrofolate. 10-Formyltetrahydrofolate + 1-(5'-Phosphoribosyl)-5-amino-4-imidazolecarboxamide <=> Tetrahydrofolate + 1-(5'-Phosphoribosyl)-5-formamido-4-imidazolecarboxamide (R04560, EC 2.1.2.3). Catalysed by phosphoribosylaminoimidazolecarboxamide formyltransferase / IMP cyclohydrolase: FORMA_14690.
  Folate => Tetrahydrofolate. Tetrahydrofolate + 2 NAD+ <=> Folate + 2 NADH + 2 H+ (R00937, EC 1.5.1.3). Catalysed by dihydrofolate reductase: FORMA_09560.
  Folate => Tetrahydrofolate. Tetrahydrofolate + 2 NADP+ <=> Folate + 2 NADPH + 2 H+ (R00940, EC 1.5.1.3). Catalysed by dihydrofolate reductase: FORMA_09560.
  Folate <=> Dihydrofolate. Dihydrofolate + NAD+ <=> Folate + NADH + H+ (R02235, EC 1.5.1.3). Catalysed by dihydrofolate reductase: FORMA_09560.
  Folate <=> Dihydrofolate. Dihydrofolate + NADP+ <=> Folate + NADPH + H+ (R02236, EC 1.5.1.3). Catalysed by dihydrofolate reductase: FORMA_09560.

## Modules complete in this genome
  Methionine degradation (M00035)
  Glycine cleavage system (M00621)
